Methane metabolism - Peribacillus sp. RS7
KEGG pathway perr00680
Organism: Peribacillus sp. RS7 (Prokaryotes > Bacteria > Bacilli > Peribacillus)
Derived from the reference map by orthology, which does not show that the pathway is active here.
Only part of this genome's gene assignments is listed here.
Class: Metabolism > Energy metabolism

Methane is metabolized principally by methanotrophs and methanogens in the global carbon cycle. Methanotrophs consume methane as the only source of carbon, while methanogens produce methane as a metabolic byproduct. Methylotrophs, which are microorganisms that can obtain energy for growth by oxidizing one-carbon compounds, such as methanol and methane, are situated between methanotrophs and methanogens. Methanogens can obtain energy for growth by converting a limited number of substrates to methane under anaerobic conditions. Three types of methanogenic pathways are known: CO2 to methane, methanol to methane, and acetate to methane. Methanogens use 2-mercaptoethanesulfonate (CoM; coenzyme M) as the terminal methyl carrier in methanogenesis and have four enzymes for CoM biosynthesis. Coenzyme B-Coenzyme M heterodisulfide reductase (Hdr), requiring for the final reaction steps of methanogenic pathway, is divided into two types: cytoplasmic HdrABC in most methanogens and membrane-bound HdrED in Methanosarcina species. In methanotrophs and methyltrophs methane is oxidized to form formaldehyde, which is at the diverging point for further oxidation to CO2 for energy source and assimilation for biosynthesis. There are three pathways that convert formaldehyde to C2 or C3 compounds: serine pathway, ribulose monophosphate pathway, and xylulose monophosphate pathway. The first two pathways are found in prokaryotes and the third is found in yeast. As a special case of methylotrophs, various amines can be used as carbon sources in trimethylamine metabolism.

## Formaldehyde assimilation, ribulose monophosphate pathway (module M00345, complete in this genome)
Step 1: D-Ribulose 5-phosphate + Formaldehyde <=> D-arabino-Hex-3-ulose 6-phosphate (R05338, EC 4.1.2.43). Catalysed by 3-hexulose-6-phosphate synthase: hxlA (ACDZ29_05605), hxlA (ACDZ29_22300), hxlA (ACDZ29_22820).
Step 2: D-arabino-Hex-3-ulose 6-phosphate => D-Fructose 6-phosphate. Reaction R05339.
Step 3: D-Fructose 6-phosphate => D-Fructose 1,6-bisphosphate. ATP + D-Fructose 6-phosphate <=> ADP + D-Fructose 1,6-bisphosphate (R00756, EC 2.7.1.11). Catalysed by 6-phosphofructokinase 1: pfkA (ACDZ29_02760).
Step 4: D-Fructose 1,6-bisphosphate <=> D-Glyceraldehyde 3-phosphate. Reaction R01068.

## Further reactions
Acetate <=> Acetyl-CoA. ATP + Acetate + CoA <=> AMP + Diphosphate + Acetyl-CoA (R00235, EC 6.2.1.1). Catalysed by acetyl-CoA synthetase: mbcS (ACDZ29_02970), acsA (ACDZ29_03025).
D-Fructose 1,6-bisphosphate => D-Fructose 6-phosphate. D-Fructose 1,6-bisphosphate + H2O <=> D-Fructose 6-phosphate + Orthophosphate (R00762, EC 3.1.3.11). Catalysed by fructose-1,6-bisphosphatase II: glpX (ACDZ29_09500).

## Modules complete in this genome
Formaldehyde assimilation, ribulose monophosphate pathway (M00345)
